AGORA2 Gottschalkia purinilyticum DSM 1384: genome-scale metabolic model of Gottschalkia purinilyticum DSM 1384 (version 2.01)
AGORA2 reconstructs the metabolism of human-associated microbes: drafts from KBase/ModelSEED refined with the DEMETER pipeline (Heinken et al. 2023, PMID 36658342).

The model has 981 reactions, 922 metabolites and 649 genes. Metabolites by compartment: cytoplasm 822, extracellular 100.
Reactions are grouped by the subsystem they have in other AGORA2 strains.

Subsystems (reactions, genes):
- Glycerophospholipid metabolism: 131, 18
- Transport, extracellular: 110, 122
- Exchange/demand reaction: 110, 106
- Fatty acid synthesis: 76, 9
- Cell wall biosynthesis: 56, 20
- Nucleotide interconversion: 53, 38
- Vitamin B12 metabolism: 25, 12
- Folate metabolism: 22, 19
- Glycolysis/gluconeogenesis: 21, 16
- Valine, leucine, and isoleucine metabolism: 19, 12
- Arginine and proline metabolism: 19, 24
- Peptide metabolism: 18, 3
- Methionine and cysteine metabolism: 15, 18
- Glycine, serine, alanine, and threonine metabolism: 15, 18
- NAD metabolism: 15, 10
- Pyruvate metabolism: 14, 13
- Ubiquinone and other terpenoid-quinone biosynthesis: 14, 1
- Pyrimidine catabolism: 13, 10
- Pentose phosphate pathway: 13, 12
- Purine catabolism: 12, 26
- Pyrimidine synthesis: 12, 21
- Vitamin B2 metabolism: 11, 8
- Histidine metabolism: 11, 13
- Terpenoid backbone biosynthesis: 11, 7
- Citric acid cycle: 10, 4
- CoA synthesis: 10, 8
- Tryptophan metabolism: 10, 8
- Phenylalanine metabolism: 10, 13
- Alanine and aspartate metabolism: 9, 13
- Aminosugar metabolism: 9, 10
- Thiamine metabolism: 7, 11
- Cholesterol metabolism: 7, 4
- Vitamin B6 metabolism: 6, 4
- Lysine metabolism: 6, 8
- Urea cycle: 5, 4
- Purine synthesis: 5, 3
- Biotin metabolism: 5, 8
- Heme synthesis: 5, 6
- Beta-alanine metabolism: 4, 2
- Nucleotide salvage pathway: 4, 6
- Sulfur metabolism: 4, 6
- Tetrahydrobiopterin metabolism: 4, 3
- Glyoxylate and dicarboxylate metabolism: 4, 5
- Glutathione metabolism: 3, 4
- Starch and sucrose metabolism: 3, 3
- Glutamate metabolism: 3, 3
- Tyrosine metabolism: 3, 10
- Fatty acid oxidation: 2, 4
- Respiration: 2, 6
- Fructose and mannose metabolism: 2, 3
- tRNA Charging: 2, 2
- Lipopolysaccharide biosynthesis: 2, 2
- Propanoate metabolism: 2, 2
- ROS detoxification: 2, 2
- Unassigned: 2, 1
- Aminobenzoate degradation: 1, 1
- Butanoate metabolism: 1, 1
- Galactose metabolism: 1, 0
- Miscellaneous: 1, 1
- Inositol phosphate metabolism: 1, 1
- Naphthalene degradation: 1, 1
- Oxidative phosphorylation: 1, 1
- Lipoate metabolism: 1, 1
- Biosynthesis of siderophore group nonribosomal peptides: 1, 1
- Selenoamino acid metabolism: 1, 1
- Methane metabolism: 1, 1
- Others: 1, 1
- Reactions with no subsystem: 1, 0